CoA synthesis in Mus musculus
Subsystem of Post-synaptic neuron GSMM (SchroederLabWSU/ecMMU1868-TPS), a genome-scale metabolic model of Mus musculus. It holds 26 reactions and 10 genes.

1. ATP:pantetheine 4'-phosphotransferase, EC 2.7.1.33, 2.7.1.34
   Adenosine Triphosphate + 6.32062 prot_Q3UWJ1 + Pantetheine -> Adenosine Diphosphate + Proton + Pantetheine 4-Phosphate  (cytoplasm)
   Genes: Pank3
   Rhea 22472, 22473; KEGG R02971; MetaNetX MNXR95885

2. Pyrophasphatase (dephospho-CoA) (reversible), EC 3.6.1.9
   Adenosine Monophosphate + 2 Proton + Pantetheine 4-Phosphate + 0.0103326 prot_A0A1W2P6R0 -> Dephospho Coenzyme A + Water  (cytoplasm)
   Genes: Enpp3
   KEGG R03036; MetaNetX MNXR97763

3. Dephospho-CoA kinase, EC 2.7.1.24
   Adenosine Triphosphate + Dephospho Coenzyme A + 3.5501 prot_Q9DBL7 -> Adenosine Diphosphate + Coenzyme A + Proton  (cytoplasm)
   Genes: Coasy
   Rhea 18245, 18246; KEGG R00130; MetaNetX MNXR97762

4. Pyrophasphatase (dephospho-CoA), EC 3.6.1.9
   Dephospho Coenzyme A + Water + 0.0066143 prot_A0A1W2P6R0 -> Adenosine Monophosphate + 2 Proton + Pantetheine 4-Phosphate  (cytoplasm)
   Genes: Enpp3
   KEGG R03036; MetaNetX MNXR97763

5. Pyrophasphatase (dephospho-CoA) (reversible), EC 3.6.1.9
   Adenosine Monophosphate + 2 Proton + Pantetheine 4-Phosphate + 2106.31 prot_A0A0R4J1Q7 -> Dephospho Coenzyme A + Water  (cytoplasm)
   Genes: Enpp1
   KEGG R03036; MetaNetX MNXR97763

6. Pyrophasphatase (dephospho-CoA), EC 3.6.1.9
   Dephospho Coenzyme A + Water + 2106.31 prot_A0A0R4J1Q7 -> Adenosine Monophosphate + 2 Proton + Pantetheine 4-Phosphate  (cytoplasm)
   Genes: Enpp1
   KEGG R03036; MetaNetX MNXR97763

7. Pantetheine-phosphate adenylyltransferase, EC 2.7.7.3
   Adenosine Triphosphate + Proton + Pantetheine 4-Phosphate + 3.5501 prot_Q9DBL7 -> Dephospho Coenzyme A + Diphosphate  (cytoplasm)
   Genes: Coasy
   Rhea 19801, 19802; KEGG R03035; MetaNetX MNXR95892

8. ATP:pantetheine 4'-phosphotransferase, EC 2.7.1.33, 2.7.1.34
   Adenosine Triphosphate + 0.220412 prot_V9GX56 + Pantetheine -> Adenosine Diphosphate + Proton + Pantetheine 4-Phosphate  (cytoplasm)
   Genes: Pank2
   Rhea 22472, 22473; KEGG R02971; MetaNetX MNXR95885

9. ATP:pantetheine 4'-phosphotransferase, EC 2.7.1.33, 2.7.1.34
   Adenosine Triphosphate + 0.0339941 prot_A0A494B9A0 + Pantetheine -> Adenosine Diphosphate + Proton + Pantetheine 4-Phosphate  (cytoplasm)
   Genes: Pank1
   Rhea 22472, 22473; KEGG R02971; MetaNetX MNXR95885

10. ATP:pantetheine 4'-phosphotransferase, EC 2.7.1.33, 2.7.1.34
   Adenosine Triphosphate + 3.64177 prot_F7B6K4 + Pantetheine -> Adenosine Diphosphate + Proton + Pantetheine 4-Phosphate  (cytoplasm)
   Genes: Pank4
   Rhea 22472, 22473; KEGG R02971; MetaNetX MNXR95885

11. Pyrophasphatase (dephospho-CoA, extracellular), EC 3.6.1.9
   Dephospho Coenzyme A [extracellular] + Water [extracellular] + 0.910841 prot_standard [cytoplasm] -> Adenosine Monophosphate [extracellular] + 2 Proton [extracellular] + Pantetheine 4-Phosphate [extracellular]
   KEGG R03036; MetaNetX MNXR97763

12. Phosphatase, Extracellular, EC 3.1.3.-
   Water [extracellular] + Pantetheine 4-Phosphate [extracellular] + 0.910841 prot_standard [cytoplasm] -> Orthophosphate [extracellular] + Pantetheine [extracellular]
   KEGG R10748; MetaNetX MNXR102343

13. Pantothenate kinase, EC 2.7.1.33
   Adenosine Triphosphate + (R)-Pantothenate + 6.32062 prot_Q3UWJ1 -> D-4-Phosphopantothenate + Adenosine Diphosphate + Proton  (cytoplasm)
   Genes: Pank3
   Rhea 16373, 16374; KEGG R03018; MetaNetX MNXR103050

14. Phosphopantothenate-cysteine ligase, EC 6.3.2.5
   D-4-Phosphopantothenate + Cytidine-5'-Triphosphate + L-Cysteine + 3.23697 prot_Q8VDG5 -> N-((R)-4-Phosphopantothenoyl)-L-Cysteine + Cytidine 5'-Monophosphate + Proton + Diphosphate  (cytoplasm)
   Genes: Ppcs
   Rhea 19397, 19398; KEGG R04231; MetaNetX MNXR103119

15. Phosphopantothenoylcysteine decarboxylase, EC 4.1.1.36
   N-((R)-4-Phosphopantothenoyl)-L-Cysteine + Proton + 22.677 prot_A0A1L1SQ26 -> Carbon Dioxide + Pantetheine 4-Phosphate  (cytoplasm)
   Genes: Ppcdc
   Rhea 16793, 16794; KEGG R03269; MetaNetX MNXR103098

16. 4'-Phosphopantothenate:L-cysteine ligase, EC 6.3.2.5
   D-4-Phosphopantothenate + Adenosine Triphosphate + L-Cysteine + 3.23697 prot_Q8VDG5 -> N-((R)-4-Phosphopantothenoyl)-L-Cysteine + Adenosine Monophosphate + Proton + Diphosphate  (cytoplasm)
   Genes: Ppcs
   Rhea 25156, 25157; KEGG R04230; MetaNetX MNXR103120

17. Pantothenate kinase, EC 2.7.1.33
   Adenosine Triphosphate + (R)-Pantothenate + 0.303141 prot_V9GX56 -> D-4-Phosphopantothenate + Adenosine Diphosphate + Proton  (cytoplasm)
   Genes: Pank2
   Rhea 16373, 16374; KEGG R03018; MetaNetX MNXR103050

18. Pantothenate kinase, EC 2.7.1.33
   Adenosine Triphosphate + (R)-Pantothenate + 0.0632518 prot_A0A494B9A0 -> D-4-Phosphopantothenate + Adenosine Diphosphate + Proton  (cytoplasm)
   Genes: Pank1
   Rhea 16373, 16374; KEGG R03018; MetaNetX MNXR103050

19. Pantothenate kinase, EC 2.7.1.33
   Adenosine Triphosphate + (R)-Pantothenate + 2.30762 prot_F7B6K4 -> D-4-Phosphopantothenate + Adenosine Diphosphate + Proton  (cytoplasm)
   Genes: Pank4
   Rhea 16373, 16374; KEGG R03018; MetaNetX MNXR103050

20. ATP:pantothenate 4-phosphotransferase Pantothenate and CoA biosynthesis EC:2.7.1.33, EC 2.7.1.34
   Adenosine Triphosphate [mitochondrion] + 6.32062 prot_Q3UWJ1 [cytoplasm] + Pantetheine [mitochondrion] -> Adenosine Diphosphate [mitochondrion] + Proton [mitochondrion] + Pantetheine 4-Phosphate [mitochondrion]
   Genes: Pank3
   Rhea 22472, 22473; KEGG R02971; MetaNetX MNXR95885

21. Panthetheine phosphate adenylyltransferase, EC 2.7.7.3
   Adenosine Triphosphate [mitochondrion] + Proton [mitochondrion] + Pantetheine 4-Phosphate [mitochondrion] + 3.5501 prot_Q9DBL7 [cytoplasm] -> Dephospho Coenzyme A [mitochondrion] + Diphosphate [mitochondrion]
   Genes: Coasy
   Rhea 19801, 19802; KEGG R03035; MetaNetX MNXR95892

22. Dephospho CoA kinase  mitochondrial, EC 2.7.1.24
   Adenosine Triphosphate [mitochondrion] + Dephospho Coenzyme A [mitochondrion] + 3.5501 prot_Q9DBL7 [cytoplasm] -> Adenosine Diphosphate [mitochondrion] + Coenzyme A [mitochondrion] + Proton [mitochondrion]
   Genes: Coasy
   Rhea 18245, 18246; KEGG R00130; MetaNetX MNXR97762

23. ATP:pantothenate 4-phosphotransferase Pantothenate and CoA biosynthesis EC:2.7.1.33, EC 2.7.1.34
   Adenosine Triphosphate [mitochondrion] + 0.220412 prot_V9GX56 [cytoplasm] + Pantetheine [mitochondrion] -> Adenosine Diphosphate [mitochondrion] + Proton [mitochondrion] + Pantetheine 4-Phosphate [mitochondrion]
   Genes: Pank2
   Rhea 22472, 22473; KEGG R02971; MetaNetX MNXR95885

24. ATP:pantothenate 4-phosphotransferase Pantothenate and CoA biosynthesis EC:2.7.1.33, EC 2.7.1.34
   Adenosine Triphosphate [mitochondrion] + 0.0339941 prot_A0A494B9A0 [cytoplasm] + Pantetheine [mitochondrion] -> Adenosine Diphosphate [mitochondrion] + Proton [mitochondrion] + Pantetheine 4-Phosphate [mitochondrion]
   Genes: Pank1
   Rhea 22472, 22473; KEGG R02971; MetaNetX MNXR95885

25. ATP:pantothenate 4-phosphotransferase Pantothenate and CoA biosynthesis EC:2.7.1.33, EC 2.7.1.34
   Adenosine Triphosphate [mitochondrion] + 3.64177 prot_F7B6K4 [cytoplasm] + Pantetheine [mitochondrion] -> Adenosine Diphosphate [mitochondrion] + Proton [mitochondrion] + Pantetheine 4-Phosphate [mitochondrion]
   Genes: Pank4
   Rhea 22472, 22473; KEGG R02971; MetaNetX MNXR95885

26. 3-hydroxyisobutyryl-Coenzyme A hydrolase (mitochondrial), EC 3.1.2.4
   3-Hydroxypropanoyl Coenzyme A [mitochondrion] + Water [mitochondrion] + 0.0361257 prot_E0CX19 [cytoplasm] -> 3-Hydroxypropionate [mitochondrion] + Coenzyme A [mitochondrion] + Proton [mitochondrion]
   Genes: Hibch
   KEGG R03158; MetaNetX MNXR94900

Genes: Pank3, Pank2, Pank1, Pank4, Coasy, Enpp3, Enpp1, Ppcdc, Ppcs, Hibch